model_PKT_iprop (anicetdji/metabolic-modelling): Glycerophospholipid metabolism (part 2 of 2)
Organism: Escherichia coli str. K-12 substr. MG1655
248 reactions and 26 genes.
The model file names no subsystems; reactions are grouped by the subsystem or pathway that their identifiers have in BiGG, VMH, KEGG or MetaCyc, so a group may be only a fragment of its pathway.

126. apolipoprotein N-acyltransferase (phosphatidylethanolamine, periplasm) (ALPATE160pp)
   applipoprotein + phosphatidylethanolamine (dihexadecanoyl, n-C16:0) -> 2-Acyl-sn-glycero-3-phosphoethanolamine (n-C16:0) + lipoprotein  (periplasm)
   Genes: lnt [b0657] and lpp [b1677]

127. aldose reductase (acetol) (ALR4x)
   Acetol + H+ + NADH -> (R)-Propane-1,2-diol + NAD+  (cytoplasm)
   Genes: gldA [b3945]

128. Glycerophosphodiester phosphodiesterase (Glycerophosphocholine) (GPDDA1), EC 3.1.4.2, 3.1.4.46
   sn-Glycero-3-phosphocholine + H2O -> Choline + Glycerol 3-phosphate + H+  (cytoplasm)
   Genes: ugpQ [b3449]

129. Glycerophosphodiester phosphodiesterase (Glycerophosphocholine) (GPDDA1pp), EC 3.1.4.2, 3.1.4.46
   sn-Glycero-3-phosphocholine + H2O -> Choline + Glycerol 3-phosphate + H+  (periplasm)
   Genes: glpQ [b2239]

130. Glycerophosphodiester phosphodiesterase (Glycerophosphoserine) (GPDDA3), EC 3.1.4.46
   Glycerophosphoserine + H2O -> Glycerol 3-phosphate + H+ + L-Serine  (cytoplasm)
   Genes: ugpQ [b3449]

131. Glycerophosphodiester phosphodiesterase (Glycerophosphoserine) (GPDDA3pp), EC 3.1.4.46
   Glycerophosphoserine + H2O -> Glycerol 3-phosphate + H+ + L-Serine  (periplasm)
   Genes: glpQ [b2239]

132. Glycerophosphodiester phosphodiesterase (Glycerophosphoinositol) (GPDDA5), EC 3.1.4.44
   sn-Glycero-3-phospho-1-inositol + H2O -> Glycerol 3-phosphate + H+ + myo-Inositol  (cytoplasm)
   Genes: ugpQ [b3449]

133. Glycerophosphodiester phosphodiesterase (Glycerophosphoinositol) (GPDDA5pp), EC 3.1.4.44
   sn-Glycero-3-phospho-1-inositol + H2O -> Glycerol 3-phosphate + H+ + myo-Inositol  (periplasm)
   Genes: glpQ [b2239]

134. Lysophospholipase L2 (2-acylglycerophosphotidate, n-C12:0) (LPLIPAL2A120), EC 3.1.1.5
   2-dodecanoyl-sn-glycerol 3-phosphate + H2O -> Dodecanoate (n-C12:0) + Glycerol 3-phosphate + 2 H+  (cytoplasm)
   Genes: pldB [b3825]

135. Lysophospholipase L2 (2-acylglycerophosphotidate, n-C14:0) (LPLIPAL2A140), EC 3.1.1.5
   2-tetradecanoyl-sn-glycerol 3-phosphate + H2O -> Glycerol 3-phosphate + 2 H+ + tetradecanoate (n-C14:0)  (cytoplasm)
   Genes: pldB [b3825]

136. Lysophospholipase L2 (2-acylglycerophosphotidate, n-C14:1) (LPLIPAL2A141), EC 3.1.1.5
   2-tetradec-7-enoyl-sn-glycerol 3-phosphate + H2O -> Glycerol 3-phosphate + 2 H+ + tetradecenoate (n-C14:1)  (cytoplasm)
   Genes: pldB [b3825]

137. Lysophospholipase L2 (2-acylglycerophosphotidate, n-C16:0) (LPLIPAL2A160), EC 3.1.1.5
   2-hexadecanoyl-sn-glycerol 3-phosphate + H2O -> Glycerol 3-phosphate + 2 H+ + Hexadecanoate (n-C16:0)  (cytoplasm)
   Genes: pldB [b3825]

138. Lysophospholipase L2 (2-acylglycerophosphotidate, n-C16:1) (LPLIPAL2A161)
   2-hexadec-9-enoyl-sn-glycerol 3-phosphate + H2O -> Glycerol 3-phosphate + 2 H+ + Hexadecenoate (n-C16:1)  (cytoplasm)
   Genes: pldB [b3825]

139. Lysophospholipase L2 (2-acylglycerophosphotidate, n-C18:0) (LPLIPAL2A180), EC 3.1.1.5
   2-octadecanoyl-sn-glycerol 3-phosphate + H2O -> Glycerol 3-phosphate + 2 H+ + octadecanoate (n-C18:0)  (cytoplasm)
   Genes: pldB [b3825]

140. Lysophospholipase L2 (2-acylglycerophosphotidate, n-C18:1) (LPLIPAL2A181)
   2-octadec-11-enoyl-sn-glycerol 3-phosphate + H2O -> Glycerol 3-phosphate + 2 H+ + octadecenoate (n-C18:1)  (cytoplasm)
   Genes: pldB [b3825]

141. Lysophospholipase L2 (2-acylglycerophosphoethanolamine, n-C12:0) (LPLIPAL2E120)
   2-Acyl-sn-glycero-3-phosphoethanolamine (n-C12:0) + H2O -> Dodecanoate (n-C12:0) + sn-Glycero-3-phosphoethanolamine + H+  (cytoplasm)
   Genes: pldB [b3825]

142. Lysophospholipase L2 (2-acylglycerophosphoethanolamine, n-C14:0) (LPLIPAL2E140)
   2-Acyl-sn-glycero-3-phosphoethanolamine (n-C14:0) + H2O -> sn-Glycero-3-phosphoethanolamine + H+ + tetradecanoate (n-C14:0)  (cytoplasm)
   Genes: pldB [b3825]

143. Lysophospholipase L2 (2-acylglycerophosphoethanolamine, n-C14:1) (LPLIPAL2E141)
   2-Acyl-sn-glycero-3-phosphoethanolamine (n-C14:1) + H2O -> sn-Glycero-3-phosphoethanolamine + H+ + tetradecenoate (n-C14:1)  (cytoplasm)
   Genes: pldB [b3825]

144. Lysophospholipase L2 (2-acylglycerophosphoethanolamine, n-C16:0) (LPLIPAL2E160), EC 3.1.1.5
   2-Acyl-sn-glycero-3-phosphoethanolamine (n-C16:0) + H2O -> sn-Glycero-3-phosphoethanolamine + H+ + Hexadecanoate (n-C16:0)  (cytoplasm)
   Genes: pldB [b3825]

145. Lysophospholipase L2 (2-acylglycerophosphoethanolamine, n-C16:1) (LPLIPAL2E161)
   2-Acyl-sn-glycero-3-phosphoethanolamine (n-C16:1) + H2O -> sn-Glycero-3-phosphoethanolamine + H+ + Hexadecenoate (n-C16:1)  (cytoplasm)
   Genes: pldB [b3825]

146. Lysophospholipase L2 (2-acylglycerophosphoethanolamine, n-C18:0) (LPLIPAL2E180), EC 3.1.1.5
   2-Acyl-sn-glycero-3-phosphoethanolamine (n-C18:0) + H2O -> sn-Glycero-3-phosphoethanolamine + H+ + octadecanoate (n-C18:0)  (cytoplasm)
   Genes: pldB [b3825]

147. Lysophospholipase L2 (2-acylglycerophosphoethanolamine, n-C18:1) (LPLIPAL2E181)
   2-Acyl-sn-glycero-3-phosphoethanolamine (n-C18:1) + H2O -> sn-Glycero-3-phosphoethanolamine + H+ + octadecenoate (n-C18:1)  (cytoplasm)
   Genes: pldB [b3825]

148. Lysophospholipase L2 (2-acylglycerophosphoglycerol, n-C12:0) (LPLIPAL2G120)
   2-Acyl-sn-glycero-3-phosphoglycerol (n-C12:0) + H2O -> Dodecanoate (n-C12:0) + Glycerophosphoglycerol + H+  (cytoplasm)
   Genes: pldB [b3825]

149. Lysophospholipase L2 (2-acylglycerophosphoglycerol, n-C14:0) (LPLIPAL2G140)
   2-Acyl-sn-glycero-3-phosphoglycerol (n-C14:0) + H2O -> Glycerophosphoglycerol + H+ + tetradecanoate (n-C14:0)  (cytoplasm)
   Genes: pldB [b3825]

150. Lysophospholipase L2 (2-acylglycerophosphoglycerol, n-C14:1) (LPLIPAL2G141)
   2-Acyl-sn-glycero-3-phosphoglycerol (n-C14:1) + H2O -> Glycerophosphoglycerol + H+ + tetradecenoate (n-C14:1)  (cytoplasm)
   Genes: pldB [b3825]

151. Lysophospholipase L2 (2-acylglycerophosphoglycerol, n-C16:0) (LPLIPAL2G160)
   2-Acyl-sn-glycero-3-phosphoglycerol (n-C16:0) + H2O -> Glycerophosphoglycerol + H+ + Hexadecanoate (n-C16:0)  (cytoplasm)
   Genes: pldB [b3825]

152. Lysophospholipase L2 (2-acylglycerophosphoglycerol, n-C16:1) (LPLIPAL2G161)
   2-Acyl-sn-glycero-3-phosphoglycerol (n-C16:1) + H2O -> Glycerophosphoglycerol + H+ + Hexadecenoate (n-C16:1)  (cytoplasm)
   Genes: pldB [b3825]

153. Lysophospholipase L2 (2-acylglycerophosphoglycerol, n-C18:0) (LPLIPAL2G180)
   2-Acyl-sn-glycero-3-phosphoglycerol (n-C18:0) + H2O -> Glycerophosphoglycerol + H+ + octadecanoate (n-C18:0)  (cytoplasm)
   Genes: pldB [b3825]

154. Lysophospholipase L2 (2-acylglycerophosphoglycerol, n-C18:1) (LPLIPAL2G181)
   2-Acyl-sn-glycero-3-phosphoglycerol (n-C18:1) + H2O -> Glycerophosphoglycerol + H+ + octadecenoate (n-C18:1)  (cytoplasm)
   Genes: pldB [b3825]

155. phosphatidylglycerol phosphate phosphatase (periplasm, n-C14:0) (PGPP120pp), EC 3.1.3.27
   H2O + Phosphatidylglycerophosphate (didodecanoyl, n-C12:0) -> Phosphatidylglycerol (didodecanoyl, n-C12:0) + Phosphate  (periplasm)
   Genes: pgpA [b0418] or pgpB [b1278]

156. cardiolipin synthase (periplasmic, n-C12:0) (CLPNS120pp)
   2 Phosphatidylglycerol (didodecanoyl, n-C12:0) <-> cardiolipin (tetradodecanoyl, n-C12:0) + Glycerol  (periplasm)
   Genes: clsB [b0789] or clsA [b1249]

157. cardiolipin hydrolase (periplasm, n-C12:0) (CLPNH120pp)
   cardiolipin (tetradodecanoyl, n-C12:0) + H2O -> H+ + 1,2-didodecanoyl-sn-glycerol 3-phosphate + Phosphatidylglycerol (didodecanoyl, n-C12:0)  (periplasm)

158. Phosphatidate phosphatase (periplasmic, n-C12:0) (PAPA120pp)
   H2O + 1,2-didodecanoyl-sn-glycerol 3-phosphate -> 1,2-Diacyl-sn-glycerol (didodecanoyl, n-C12:0) + Phosphate  (periplasm)
   Genes: pgpB [b1278]

159. Phospholipase A1 (phosphatidate, n-C12:0) (periplasm) (PLIPA1A120pp), EC 3.1.1.32
   H2O + 1,2-didodecanoyl-sn-glycerol 3-phosphate -> 2-dodecanoyl-sn-glycerol 3-phosphate + Dodecanoate (n-C12:0)  (periplasm)
   Genes: pldA [b3821]

160. Phospholipase A2 (phosphatidate, n-C12:0) (periplasm) (PLIPA2A120pp), EC 3.1.1.4
   H2O + 1,2-didodecanoyl-sn-glycerol 3-phosphate -> 1-dodecanoyl-sn-glycerol 3-phosphate + Dodecanoate (n-C12:0) + H+  (periplasm)
   Genes: pldA [b3821]

161. Lysophospholipase L1 (2-acylglycerophosphotidate, n-C12:0) (periplasm) (LPLIPAL1A120pp), EC 3.1.1.5
   1-dodecanoyl-sn-glycerol 3-phosphate + H2O -> Dodecanoate (n-C12:0) + Glycerol 3-phosphate + H+  (periplasm)
   Genes: tesA [b0494]

162. Phospholipase A1 (phosphatidylglycerol, n-C12:0) (periplasm) (PLIPA1G120pp)
   H2O + Phosphatidylglycerol (didodecanoyl, n-C12:0) -> 2-Acyl-sn-glycero-3-phosphoglycerol (n-C12:0) + Dodecanoate (n-C12:0) + H+  (periplasm)
   Genes: pldA [b3821]

163. Phospholipase A2 (phosphatidylglycerol, n-C12:0) (periplasm) (PLIPA2G120pp)
   H2O + Phosphatidylglycerol (didodecanoyl, n-C12:0) -> 1-Acyl-sn-glycero-3-phosphoglycerol (n-C12:0) + Dodecanoate (n-C12:0) + H+  (periplasm)
   Genes: pldA [b3821]

164. Lysophospholipase L1 (2-acylglycerophosphoglycerol, n-C12:0) (periplasm) (LPLIPAL1G120pp)
   1-Acyl-sn-glycero-3-phosphoglycerol (n-C12:0) + H2O -> Dodecanoate (n-C12:0) + Glycerophosphoglycerol + H+  (periplasm)
   Genes: tesA [b0494]

165. Glycerophosphodiester phosphodiesterase (Glycerophosphoglycerol) (GPDDA4pp), EC 3.1.4.46
   Glycerophosphoglycerol + H2O -> Glycerol 3-phosphate + Glycerol + H+  (periplasm)
   Genes: glpQ [b2239]

166. cardiolipin synthase (periplasmic, n-C14:0) (CLPNS140pp)
   2 Phosphatidylglycerol (ditetradecanoyl, n-C14:0) <-> cardiolipin (tetratetradecanoyl, n-C14:0) + Glycerol  (periplasm)
   Genes: clsA [b1249] or clsB [b0789]

167. cardiolipin hydrolase (periplasm, n-C14:0) (CLPNH140pp)
   cardiolipin (tetratetradecanoyl, n-C14:0) + H2O -> H+ + 1,2-ditetradecanoyl-sn-glycerol 3-phosphate + Phosphatidylglycerol (ditetradecanoyl, n-C14:0)  (periplasm)

168. Phosphatidate phosphatase (periplasmic, n-C14:0) (PAPA140pp)
   H2O + 1,2-ditetradecanoyl-sn-glycerol 3-phosphate -> 1,2-Diacyl-sn-glycerol (ditetradecanoyl, n-C14:0) + Phosphate  (periplasm)
   Genes: pgpB [b1278]

169. Phospholipase A1 (phosphatidate, n-C14:0) (periplasm) (PLIPA1A140pp), EC 3.1.1.32
   H2O + 1,2-ditetradecanoyl-sn-glycerol 3-phosphate -> 2-tetradecanoyl-sn-glycerol 3-phosphate + tetradecanoate (n-C14:0)  (periplasm)
   Genes: pldA [b3821]

170. Phospholipase A2 (phosphatidate, n-C14:0) (periplasm) (PLIPA2A140pp), EC 3.1.1.4
   H2O + 1,2-ditetradecanoyl-sn-glycerol 3-phosphate -> 1-tetradecanoyl-sn-glycerol 3-phosphate + H+ + tetradecanoate (n-C14:0)  (periplasm)
   Genes: pldA [b3821]

171. Lysophospholipase L1 (2-acylglycerophosphotidate, n-C14:0) (periplasm) (LPLIPAL1A140pp), EC 3.1.1.5
   1-tetradecanoyl-sn-glycerol 3-phosphate + H2O -> Glycerol 3-phosphate + H+ + tetradecanoate (n-C14:0)  (periplasm)
   Genes: tesA [b0494]

172. Phospholipase A1 (phosphatidylglycerol, n-C14:0) (periplasm) (PLIPA1G140pp)
   H2O + Phosphatidylglycerol (ditetradecanoyl, n-C14:0) -> 2-Acyl-sn-glycero-3-phosphoglycerol (n-C14:0) + H+ + tetradecanoate (n-C14:0)  (periplasm)
   Genes: pldA [b3821]

173. Phospholipase A2 (phosphatidylglycerol, n-C14:0) (periplasm) (PLIPA2G140pp)
   H2O + Phosphatidylglycerol (ditetradecanoyl, n-C14:0) -> 1-Acyl-sn-glycero-3-phosphoglycerol (n-C14:0) + H+ + tetradecanoate (n-C14:0)  (periplasm)
   Genes: pldA [b3821]

174. Lysophospholipase L1 (2-acylglycerophosphoglycerol, n-C14:0) (periplasm) (LPLIPAL1G140pp)
   1-Acyl-sn-glycero-3-phosphoglycerol (n-C14:0) + H2O -> Glycerophosphoglycerol + H+ + tetradecanoate (n-C14:0)  (periplasm)
   Genes: tesA [b0494]

175. cardiolipin synthase (periplasmic, n-C14:1) (CLPNS141pp)
   2 Phosphatidylglycerol (ditetradec-7-enoyl, n-C14:1) <-> cardiolipin (tetratetradec-7-enoyl, n-C14:1) + Glycerol  (periplasm)
   Genes: clsB [b0789] or clsA [b1249]

176. cardiolipin hydrolase (periplasm, n-C14:1) (CLPNH141pp)
   cardiolipin (tetratetradec-7-enoyl, n-C14:1) + H2O -> H+ + 1,2-ditetradec-7-enoyl-sn-glycerol 3-phosphate + Phosphatidylglycerol (ditetradec-7-enoyl, n-C14:1)  (periplasm)

177. Phosphatidate phosphatase (periplasmic, n-C14:1) (PAPA141pp)
   H2O + 1,2-ditetradec-7-enoyl-sn-glycerol 3-phosphate -> 1,2-Diacyl-sn-glycerol (ditetradec-7-enoyl, n-C14:1) + Phosphate  (periplasm)
   Genes: pgpB [b1278]

178. Phospholipase A1 (phosphatidate, n-C14:1) (periplasm) (PLIPA1A141pp), EC 3.1.1.32
   H2O + 1,2-ditetradec-7-enoyl-sn-glycerol 3-phosphate -> 2-tetradec-7-enoyl-sn-glycerol 3-phosphate + tetradecenoate (n-C14:1)  (periplasm)
   Genes: pldA [b3821]

179. Phospholipase A2 (phosphatidate, n-C14:1) (periplasm) (PLIPA2A141pp), EC 3.1.1.4
   H2O + 1,2-ditetradec-7-enoyl-sn-glycerol 3-phosphate -> 1-tetradec-7-enoyl-sn-glycerol 3-phosphate + H+ + tetradecenoate (n-C14:1)  (periplasm)
   Genes: pldA [b3821]

180. Lysophospholipase L1 (2-acylglycerophosphotidate, n-C14:1) (periplasm) (LPLIPAL1A141pp), EC 3.1.1.5
   1-tetradec-7-enoyl-sn-glycerol 3-phosphate + H2O -> Glycerol 3-phosphate + H+ + tetradecenoate (n-C14:1)  (periplasm)
   Genes: tesA [b0494]

181. Phospholipase A1 (phosphatidylglycerol, n-C14:1) (periplasm) (PLIPA1G141pp)
   H2O + Phosphatidylglycerol (ditetradec-7-enoyl, n-C14:1) -> 2-Acyl-sn-glycero-3-phosphoglycerol (n-C14:1) + H+ + tetradecenoate (n-C14:1)  (periplasm)
   Genes: pldA [b3821]

182. Phospholipase A2 (phosphatidylglycerol, n-C14:1) (periplasm) (PLIPA2G141pp)
   H2O + Phosphatidylglycerol (ditetradec-7-enoyl, n-C14:1) -> 1-Acyl-sn-glycero-3-phosphoglycerol (n-C14:1) + H+ + tetradecenoate (n-C14:1)  (periplasm)
   Genes: pldA [b3821]

183. Lysophospholipase L1 (2-acylglycerophosphoglycerol, n-C14:1) (periplasm) (LPLIPAL1G141pp)
   1-Acyl-sn-glycero-3-phosphoglycerol (n-C14:1) + H2O -> Glycerophosphoglycerol + H+ + tetradecenoate (n-C14:1)  (periplasm)
   Genes: tesA [b0494]

184. cardiolipin synthase (periplasmic, n-C16:0) (CLPNS160pp)
   2 Phosphatidylglycerol (dihexadecanoyl, n-C16:0) <-> cardiolipin (tetrahexadecanoyl, n-C16:0) + Glycerol  (periplasm)
   Genes: clsB [b0789] or clsA [b1249]

185. cardiolipin hydrolase (periplasm, n-C16:0) (CLPNH160pp)
   cardiolipin (tetrahexadecanoyl, n-C16:0) + H2O -> H+ + 1,2-dihexadecanoyl-sn-glycerol 3-phosphate + Phosphatidylglycerol (dihexadecanoyl, n-C16:0)  (periplasm)

186. Phosphatidate phosphatase (periplasmic, n-C16:0) (PAPA160pp), EC 3.1.3.4
   H2O + 1,2-dihexadecanoyl-sn-glycerol 3-phosphate -> 1,2-Diacyl-sn-glycerol (dihexadecanoyl, n-C16:0) + Phosphate  (periplasm)
   Genes: pgpB [b1278]

187. Phospholipase A1 (phosphatidate, n-C16:0) (periplasm) (PLIPA1A160pp), EC 3.1.1.32
   H2O + 1,2-dihexadecanoyl-sn-glycerol 3-phosphate -> 2-hexadecanoyl-sn-glycerol 3-phosphate + Hexadecanoate (n-C16:0)  (periplasm)
   Genes: pldA [b3821]

188. Phospholipase A2 (phosphatidate, n-C16:0) (periplasm) (PLIPA2A160pp), EC 3.1.1.4
   H2O + 1,2-dihexadecanoyl-sn-glycerol 3-phosphate -> 1-hexadecanoyl-sn-glycerol 3-phosphate + H+ + Hexadecanoate (n-C16:0)  (periplasm)
   Genes: pldA [b3821]

189. Lysophospholipase L1 (2-acylglycerophosphotidate, n-C16:0) (periplasm) (LPLIPAL1A160pp), EC 3.1.1.5
   1-hexadecanoyl-sn-glycerol 3-phosphate + H2O -> Glycerol 3-phosphate + H+ + Hexadecanoate (n-C16:0)  (periplasm)
   Genes: tesA [b0494]

190. apolipoprotein N-acyltransferase (phosphatidylglycerol, periplasm) (ALPATG160pp)
   applipoprotein + Phosphatidylglycerol (dihexadecanoyl, n-C16:0) -> 2-Acyl-sn-glycero-3-phosphoglycerol (n-C16:0) + lipoprotein  (periplasm)
   Genes: lnt [b0657] and lpp [b1677]

191. Phospholipase A1 (phosphatidylglycerol, n-C16:0) (periplasm) (PLIPA1G160pp)
   H2O + Phosphatidylglycerol (dihexadecanoyl, n-C16:0) -> 2-Acyl-sn-glycero-3-phosphoglycerol (n-C16:0) + H+ + Hexadecanoate (n-C16:0)  (periplasm)
   Genes: pldA [b3821]

192. Phospholipase A2 (phosphatidylglycerol, n-C16:0) (periplasm) (PLIPA2G160pp)
   H2O + Phosphatidylglycerol (dihexadecanoyl, n-C16:0) -> 1-Acyl-sn-glycero-3-phosphoglycerol (n-C16:0) + H+ + Hexadecanoate (n-C16:0)  (periplasm)
   Genes: pldA [b3821]

193. Lysophospholipase L1 (2-acylglycerophosphoglycerol, n-C16:0) (periplasm) (LPLIPAL1G160pp)
   1-Acyl-sn-glycero-3-phosphoglycerol (n-C16:0) + H2O -> Glycerophosphoglycerol + H+ + Hexadecanoate (n-C16:0)  (periplasm)
   Genes: tesA [b0494]

194. cardiolipin synthase (periplasmic, n-C16:1) (CLPNS161pp)
   2 Phosphatidylglycerol (dihexadec-9-enoyl, n-C16:1) <-> cardiolipin (tetrahexadec-9-enoyl, n-C16:1) + Glycerol  (periplasm)
   Genes: clsA [b1249] or clsB [b0789]

195. cardiolipin hydrolase (periplasm, n-C16:1) (CLPNH161pp)
   cardiolipin (tetrahexadec-9-enoyl, n-C16:1) + H2O -> H+ + 1,2-dihexadec-9-enoyl-sn-glycerol 3-phosphate + Phosphatidylglycerol (dihexadec-9-enoyl, n-C16:1)  (periplasm)

196. Phosphatidate phosphatase (periplasmic, n-C16:1) (PAPA161pp)
   H2O + 1,2-dihexadec-9-enoyl-sn-glycerol 3-phosphate -> 1,2-Diacyl-sn-glycerol (dihexadec-9-enoyl, n-C16:1) + Phosphate  (periplasm)
   Genes: pgpB [b1278]

197. Phospholipase A1 (phosphatidate, n-C16:1) (periplasm) (PLIPA1A161pp)
   H2O + 1,2-dihexadec-9-enoyl-sn-glycerol 3-phosphate -> 2-hexadec-9-enoyl-sn-glycerol 3-phosphate + Hexadecenoate (n-C16:1)  (periplasm)
   Genes: pldA [b3821]

198. Phospholipase A2 (phosphatidate, n-C16:1) (periplasm) (PLIPA2A161pp)
   H2O + 1,2-dihexadec-9-enoyl-sn-glycerol 3-phosphate -> 1-hexadec-9-enoyl-sn-glycerol 3-phosphate + H+ + Hexadecenoate (n-C16:1)  (periplasm)
   Genes: pldA [b3821]

199. Lysophospholipase L1 (2-acylglycerophosphotidate, n-C16:1) (periplasm) (LPLIPAL1A161pp)
   1-hexadec-9-enoyl-sn-glycerol 3-phosphate + H2O -> Glycerol 3-phosphate + H+ + Hexadecenoate (n-C16:1)  (periplasm)
   Genes: tesA [b0494]

200. Phospholipase A1 (phosphatidylglycerol, n-C16:1) (periplasm) (PLIPA1G161pp)
   H2O + Phosphatidylglycerol (dihexadec-9-enoyl, n-C16:1) -> 2-Acyl-sn-glycero-3-phosphoglycerol (n-C16:1) + H+ + Hexadecenoate (n-C16:1)  (periplasm)
   Genes: pldA [b3821]

201. Phospholipase A2 (phosphatidylglycerol, n-C16:1) (periplasm) (PLIPA2G161pp)
   H2O + Phosphatidylglycerol (dihexadec-9-enoyl, n-C16:1) -> 1-Acyl-sn-glycero-3-phosphoglycerol (n-C16:1) + H+ + Hexadecenoate (n-C16:1)  (periplasm)
   Genes: pldA [b3821]

202. Lysophospholipase L1 (2-acylglycerophosphoglycerol, n-C16:1) (periplasm) (LPLIPAL1G161pp)
   1-Acyl-sn-glycero-3-phosphoglycerol (n-C16:1) + H2O -> Glycerophosphoglycerol + H+ + Hexadecenoate (n-C16:1)  (periplasm)
   Genes: tesA [b0494]

203. cardiolipin synthase (periplasmic, n-C18:0) (CLPNS180pp)
   2 Phosphatidylglycerol (dioctadecanoyl, n-C18:0) <-> cardiolipin (tetraoctadecanoyl, n-C18:0) + Glycerol  (periplasm)
   Genes: clsB [b0789] or clsA [b1249]

204. cardiolipin hydrolase (periplasm, n-C18:0) (CLPNH180pp)
   cardiolipin (tetraoctadecanoyl, n-C18:0) + H2O -> H+ + 1,2-dioctadecanoyl-sn-glycerol 3-phosphate + Phosphatidylglycerol (dioctadecanoyl, n-C18:0)  (periplasm)

205. Phosphatidate phosphatase (periplasmic, n-C18:0) (PAPA180pp)
   H2O + 1,2-dioctadecanoyl-sn-glycerol 3-phosphate -> 1,2-Diacyl-sn-glycerol (dioctadecanoyl, n-C18:0) + Phosphate  (periplasm)
   Genes: pgpB [b1278]

206. Phospholipase A1 (phosphatidate, n-C18:0) (periplasm) (PLIPA1A180pp), EC 3.1.1.32
   H2O + 1,2-dioctadecanoyl-sn-glycerol 3-phosphate -> 2-octadecanoyl-sn-glycerol 3-phosphate + octadecanoate (n-C18:0)  (periplasm)
   Genes: pldA [b3821]

207. Phospholipase A2 (phosphatidate, n-C18:0) (periplasm) (PLIPA2A180pp), EC 3.1.1.4
   H2O + 1,2-dioctadecanoyl-sn-glycerol 3-phosphate -> 1-octadecanoyl-sn-glycerol 3-phosphate + H+ + octadecanoate (n-C18:0)  (periplasm)
   Genes: pldA [b3821]

208. Lysophospholipase L1 (2-acylglycerophosphotidate, n-C18:0) (periplasm) (LPLIPAL1A180pp), EC 3.1.1.5
   1-octadecanoyl-sn-glycerol 3-phosphate + H2O -> Glycerol 3-phosphate + H+ + octadecanoate (n-C18:0)  (periplasm)
   Genes: tesA [b0494]

209. Phospholipase A1 (phosphatidylglycerol, n-C18:0) (periplasm) (PLIPA1G180pp)
   H2O + Phosphatidylglycerol (dioctadecanoyl, n-C18:0) -> 2-Acyl-sn-glycero-3-phosphoglycerol (n-C18:0) + H+ + octadecanoate (n-C18:0)  (periplasm)
   Genes: pldA [b3821]

210. Phospholipase A2 (phosphatidylglycerol, n-C18:0) (periplasm) (PLIPA2G180pp)
   H2O + Phosphatidylglycerol (dioctadecanoyl, n-C18:0) -> 1-Acyl-sn-glycero-3-phosphoglycerol (n-C18:0) + H+ + octadecanoate (n-C18:0)  (periplasm)
   Genes: pldA [b3821]

211. Lysophospholipase L1 (2-acylglycerophosphoglycerol, n-C18:0) (periplasm) (LPLIPAL1G180pp)
   1-Acyl-sn-glycero-3-phosphoglycerol (n-C18:0) + H2O -> Glycerophosphoglycerol + H+ + octadecanoate (n-C18:0)  (periplasm)
   Genes: tesA [b0494]

212. cardiolipin synthase (periplasmic, n-C18:1) (CLPNS181pp)
   2 Phosphatidylglycerol (dioctadec-11-enoyl, n-C18:1) <-> cardiolipin (tetraoctadec-11-enoyl, n-C18:1) + Glycerol  (periplasm)
   Genes: clsB [b0789] or clsA [b1249]

213. cardiolipin hydrolase (periplasm, n-C18:1) (CLPNH181pp)
   cardiolipin (tetraoctadec-11-enoyl, n-C18:1) + H2O -> H+ + 1,2-dioctadec-11-enoyl-sn-glycerol 3-phosphate + Phosphatidylglycerol (dioctadec-11-enoyl, n-C18:1)  (periplasm)

214. Phosphatidate phosphatase (periplasmic, n-C18:1) (PAPA181pp)
   H2O + 1,2-dioctadec-11-enoyl-sn-glycerol 3-phosphate -> 1,2-Diacyl-sn-glycerol (dioctadec-11-enoyl, n-C18:1) + Phosphate  (periplasm)
   Genes: pgpB [b1278]

215. Phospholipase A1 (phosphatidate, n-C18:1) (periplasm) (PLIPA1A181pp)
   H2O + 1,2-dioctadec-11-enoyl-sn-glycerol 3-phosphate -> 2-octadec-11-enoyl-sn-glycerol 3-phosphate + octadecenoate (n-C18:1)  (periplasm)
   Genes: pldA [b3821]

216. Phospholipase A2 (phosphatidate, n-C18:1) (periplasm) (PLIPA2A181pp)
   H2O + 1,2-dioctadec-11-enoyl-sn-glycerol 3-phosphate -> 1-octadec-11-enoyl-sn-glycerol 3-phosphate + H+ + octadecenoate (n-C18:1)  (periplasm)
   Genes: pldA [b3821]

217. Lysophospholipase L1 (2-acylglycerophosphotidate, n-C18:1) (periplasm) (LPLIPAL1A181pp)
   1-octadec-11-enoyl-sn-glycerol 3-phosphate + H2O -> Glycerol 3-phosphate + H+ + octadecenoate (n-C18:1)  (periplasm)
   Genes: tesA [b0494]

218. Phospholipase A1 (phosphatidylglycerol, n-C18:1) (periplasm) (PLIPA1G181pp)
   H2O + Phosphatidylglycerol (dioctadec-11-enoyl, n-C18:1) -> 2-Acyl-sn-glycero-3-phosphoglycerol (n-C18:1) + H+ + octadecenoate (n-C18:1)  (periplasm)
   Genes: pldA [b3821]

219. Phospholipase A2 (phosphatidylglycerol, n-C18:1) (periplasm) (PLIPA2G181pp)
   H2O + Phosphatidylglycerol (dioctadec-11-enoyl, n-C18:1) -> 1-Acyl-sn-glycero-3-phosphoglycerol (n-C18:1) + H+ + octadecenoate (n-C18:1)  (periplasm)
   Genes: pldA [b3821]

220. Lysophospholipase L1 (2-acylglycerophosphoglycerol, n-C18:1) (periplasm) (LPLIPAL1G181pp)
   1-Acyl-sn-glycero-3-phosphoglycerol (n-C18:1) + H2O -> Glycerophosphoglycerol + H+ + octadecenoate (n-C18:1)  (periplasm)
   Genes: tesA [b0494]

221. phosphatidylglycerol phosphate phosphatase (periplasm, n-C14:0) (PGPP140pp)
   H2O + Phosphatidylglycerophosphate (ditetradecanoyl, n-C14:0) -> Phosphatidylglycerol (ditetradecanoyl, n-C14:0) + Phosphate  (periplasm)
   Genes: pgpA [b0418] or pgpB [b1278]

222. phosphatidylglycerol phosphate phosphatase (periplasm, n-C14:1) (PGPP141pp)
   H2O + Phosphatidylglycerophosphate (ditetradec-7-enoyl, n-C14:1) -> Phosphatidylglycerol (ditetradec-7-enoyl, n-C14:1) + Phosphate  (periplasm)
   Genes: pgpA [b0418] or pgpB [b1278]

223. phosphatidylglycerol phosphate phosphatase (periplasm, n-C16:0) (PGPP160pp), EC 3.1.3.27
   H2O + Phosphatidylglycerophosphate (dihexadecanoyl, n-C16:0) -> Phosphatidylglycerol (dihexadecanoyl, n-C16:0) + Phosphate  (periplasm)
   Genes: pgpA [b0418] or pgpB [b1278]

224. phosphatidylglycerol phosphate phosphatase (periplasm, n-C16:1) (PGPP161pp), EC 3.1.3.27
   H2O + Phosphatidylglycerophosphate (dihexadec-9-enoyl, n-C16:1) -> Phosphatidylglycerol (dihexadec-9-enoyl, n-C16:1) + Phosphate  (periplasm)
   Genes: pgpA [b0418] or pgpB [b1278]

225. phosphatidylglycerol phosphate phosphatase (periplasm, n-C18:0) (PGPP180pp), EC 3.1.3.27
   H2O + Phosphatidylglycerophosphate (dioctadecanoyl, n-C18:0) -> Phosphatidylglycerol (dioctadecanoyl, n-C18:0) + Phosphate  (periplasm)
   Genes: pgpA [b0418] or pgpB [b1278]

226. phosphatidylglycerol phosphate phosphatase (periplasm, n-C18:1) (PGPP181pp), EC 3.1.3.27
   H2O + Phosphatidylglycerophosphate (dioctadec-11-enoyl, n-C18:1) -> Phosphatidylglycerol (dioctadec-11-enoyl, n-C18:1) + Phosphate  (periplasm)
   Genes: pgpA [b0418] or pgpB [b1278]

227. Phospholipase A1 (phosphatidylethanolamine, n-C12:0) (periplasm) (PLIPA1E120pp)
   H2O + phosphatidylethanolamine (didodecanoyl, n-C12:0) -> 2-Acyl-sn-glycero-3-phosphoethanolamine (n-C12:0) + Dodecanoate (n-C12:0) + H+  (periplasm)
   Genes: pldA [b3821]

228. Phospholipase A1 (phosphatidylethanolamine, n-C14:0) (periplasm) (PLIPA1E140pp)
   H2O + phosphatidylethanolamine (ditetradecanoyl, n-C14:0) -> 2-Acyl-sn-glycero-3-phosphoethanolamine (n-C14:0) + H+ + tetradecanoate (n-C14:0)  (periplasm)
   Genes: pldA [b3821]

229. Phospholipase A1 (phosphatidylethanolamine, n-C14:1) (periplasm) (PLIPA1E141pp)
   H2O + phosphatidylethanolamine (ditetradec-7-enoyl, n-C14:1) -> 2-Acyl-sn-glycero-3-phosphoethanolamine (n-C14:1) + H+ + tetradecenoate (n-C14:1)  (periplasm)
   Genes: pldA [b3821]

230. Phospholipase A1 (phosphatidylethanolamine, n-C16:0) (periplasm) (PLIPA1E160pp), EC 3.1.1.32
   H2O + phosphatidylethanolamine (dihexadecanoyl, n-C16:0) -> 2-Acyl-sn-glycero-3-phosphoethanolamine (n-C16:0) + H+ + Hexadecanoate (n-C16:0)  (periplasm)
   Genes: pldA [b3821]

231. Phospholipase A1 (phosphatidylethanolamine, n-C16:1) (periplasm) (PLIPA1E161pp)
   H2O + phosphatidylethanolamine (dihexadec-9enoyl, n-C16:1) -> 2-Acyl-sn-glycero-3-phosphoethanolamine (n-C16:1) + H+ + Hexadecenoate (n-C16:1)  (periplasm)
   Genes: pldA [b3821]

232. Phospholipase A1 (phosphatidylethanolamine, n-C18:0) (periplasm) (PLIPA1E180pp), EC 3.1.1.32
   H2O + phosphatidylethanolamine (dioctadecanoyl, n-C18:0) -> 2-Acyl-sn-glycero-3-phosphoethanolamine (n-C18:0) + H+ + octadecanoate (n-C18:0)  (periplasm)
   Genes: pldA [b3821]

233. Phospholipase A1 (phosphatidylethanolamine, n-C18:1) (periplasm) (PLIPA1E181pp)
   H2O + phosphatidylethanolamine (dioctadec-11-enoyl, n-C18:1) -> 2-Acyl-sn-glycero-3-phosphoethanolamine (n-C18:1) + H+ + octadecenoate (n-C18:1)  (periplasm)
   Genes: pldA [b3821]

234. Phospholipase A2 (phosphatidylethanolamine, n-C12:0) (periplasm) (PLIPA2E120pp)
   H2O + phosphatidylethanolamine (didodecanoyl, n-C12:0) -> 1-Acyl-sn-glycero-3-phosphoethanolamine (n-C12:0) + Dodecanoate (n-C12:0) + H+  (periplasm)
   Genes: pldA [b3821]

235. Lysophospholipase L1 (2-acylglycerophosphoethanolamine, n-C12:0) (periplasm) (LPLIPAL1E120pp)
   1-Acyl-sn-glycero-3-phosphoethanolamine (n-C12:0) + H2O -> Dodecanoate (n-C12:0) + sn-Glycero-3-phosphoethanolamine + H+  (periplasm)
   Genes: tesA [b0494]

236. Glycerophosphodiester phosphodiesterase (Glycerophosphoethanolamine) (GPDDA2pp), EC 3.1.4.2, 3.1.4.46
   sn-Glycero-3-phosphoethanolamine + H2O -> Ethanolamine + Glycerol 3-phosphate + H+  (periplasm)
   Genes: glpQ [b2239]

237. Phospholipase A2 (phosphatidylethanolamine, n-C14:0) (periplasm) (PLIPA2E140pp)
   H2O + phosphatidylethanolamine (ditetradecanoyl, n-C14:0) -> 1-Acyl-sn-glycero-3-phosphoethanolamine (n-C14:0) + H+ + tetradecanoate (n-C14:0)  (periplasm)
   Genes: pldA [b3821]

238. Lysophospholipase L1 (2-acylglycerophosphoethanolamine, n-C14:0) (periplasm) (LPLIPAL1E140pp)
   1-Acyl-sn-glycero-3-phosphoethanolamine (n-C14:0) + H2O -> sn-Glycero-3-phosphoethanolamine + H+ + tetradecanoate (n-C14:0)  (periplasm)
   Genes: tesA [b0494]

239. Phospholipase A2 (phosphatidylethanolamine, n-C14:1) (periplasm) (PLIPA2E141pp)
   H2O + phosphatidylethanolamine (ditetradec-7-enoyl, n-C14:1) -> 1-Acyl-sn-glycero-3-phosphoethanolamine (n-C14:1) + H+ + tetradecenoate (n-C14:1)  (periplasm)
   Genes: pldA [b3821]

240. Lysophospholipase L1 (2-acylglycerophosphoethanolamine, n-C14:1) (periplasm) (LPLIPAL1E141pp)
   1-Acyl-sn-glycero-3-phosphoethanolamine (n-C14:1) + H2O -> sn-Glycero-3-phosphoethanolamine + H+ + tetradecenoate (n-C14:1)  (periplasm)
   Genes: tesA [b0494]

241. Phospholipase A2 (phosphatidylethanolamine, n-C16:0) (periplasm) (PLIPA2E160pp)
   H2O + phosphatidylethanolamine (dihexadecanoyl, n-C16:0) -> 1-Acyl-sn-glycero-3-phosphoethanolamine (n-C16:0) + H+ + Hexadecanoate (n-C16:0)  (periplasm)
   Genes: pldA [b3821]

242. Lysophospholipase L1 (2-acylglycerophosphoethanolamine, n-C16:0) (periplasm) (LPLIPAL1E160pp)
   1-Acyl-sn-glycero-3-phosphoethanolamine (n-C16:0) + H2O -> sn-Glycero-3-phosphoethanolamine + H+ + Hexadecanoate (n-C16:0)  (periplasm)
   Genes: tesA [b0494]

243. Phospholipase A2 (phosphatidylethanolamine, n-C16:1) (periplasm) (PLIPA2E161pp)
   H2O + phosphatidylethanolamine (dihexadec-9enoyl, n-C16:1) -> 1-Acyl-sn-glycero-3-phosphoethanolamine (n-C16:1) + H+ + Hexadecenoate (n-C16:1)  (periplasm)
   Genes: pldA [b3821]

244. Lysophospholipase L1 (2-acylglycerophosphoethanolamine, n-C16:1) (periplasm) (LPLIPAL1E161pp)
   1-Acyl-sn-glycero-3-phosphoethanolamine (n-C16:1) + H2O -> sn-Glycero-3-phosphoethanolamine + H+ + Hexadecenoate (n-C16:1)  (periplasm)
   Genes: tesA [b0494]

245. Phospholipase A2 (phosphatidylethanolamine, n-C18:0) (periplasm) (PLIPA2E180pp)
   H2O + phosphatidylethanolamine (dioctadecanoyl, n-C18:0) -> 1-Acyl-sn-glycero-3-phosphoethanolamine (n-C18:0) + H+ + octadecanoate (n-C18:0)  (periplasm)
   Genes: pldA [b3821]

246. Lysophospholipase L1 (2-acylglycerophosphoethanolamine, n-C18:0) (periplasm) (LPLIPAL1E180pp)
   1-Acyl-sn-glycero-3-phosphoethanolamine (n-C18:0) + H2O -> sn-Glycero-3-phosphoethanolamine + H+ + octadecanoate (n-C18:0)  (periplasm)
   Genes: tesA [b0494]

247. Phospholipase A2 (phosphatidylethanolamine, n-C18:1) (periplasm) (PLIPA2E181pp)
   H2O + phosphatidylethanolamine (dioctadec-11-enoyl, n-C18:1) -> 1-Acyl-sn-glycero-3-phosphoethanolamine (n-C18:1) + H+ + octadecenoate (n-C18:1)  (periplasm)
   Genes: pldA [b3821]

248. Lysophospholipase L1 (2-acylglycerophosphoethanolamine, n-C18:1) (periplasm) (LPLIPAL1E181pp)
   1-Acyl-sn-glycero-3-phosphoethanolamine (n-C18:1) + H2O -> sn-Glycero-3-phosphoethanolamine + H+ + octadecenoate (n-C18:1)  (periplasm)
   Genes: tesA [b0494]